One subsystem of Lactobacillus taiwanensis strain 103q (Tjmoutinho/Lactobacillus), a genome-scale metabolic model of Lactobacillus taiwanensis: 4 reactions and 6 genes.
The model file names no subsystems; reactions are grouped by the subsystem or pathway that their identifiers have in BiGG, VMH, KEGG or MetaCyc, so a group may be only a fragment of its pathway.

1. Methylthioadenosine methylthioribohydrolase, EC 3.2.2.16, 3.2.2.9
   H2O + 5-Methylthioadenosine <-> Adenine + 5-Methylthio-D-ribose  (cytosol)
   Genes: 508451_._25_._peg_._1609 and 508451_._25_._peg_._1609

2. S-Adenosyl-L-homocysteine homocysteinylribohydrolase, EC 3.2.2.9
   H2O + S-Adenosyl-homocysteine <-> Adenine + S-Ribosylhomocysteine  (cytosol)
   Genes: 508451_._25_._peg_._1609 and 508451_._25_._peg_._1609

3. ATP:L-methionine S-adenosyltransferase, EC 2.5.1.6
   H2O + ATP + L-Methionine -> Phosphate + PPi + S-Adenosyl-L-methionine + H+  (cytosol)
   Genes: 508451_._25_._peg_._456

4. 3-Mercaptolactate:NAD+ oxidoreductase, EC 1.1.1.27
   NAD + 3-Mercaptolactate <-> NADH + H+ + Mercaptopyruvate  (cytosol)
   Genes: 508451_._25_._peg_._1807 or 508451_._25_._peg_._290 or 508451_._25_._peg_._656 or 508451_._25_._peg_._779

Genes: 508451_._25_._peg_._1609, 508451_._25_._peg_._456, 508451_._25_._peg_._1807, 508451_._25_._peg_._290, 508451_._25_._peg_._656, 508451_._25_._peg_._779

Subsystem: Cysteine and methionine metabolism